# Microbial metabolism in diverse environments - Brucella anthropi OAB (part 2 of 2)
KEGG pathway oah01120
Organism: Brucella anthropi OAB (Prokaryotes > Bacteria > Alphaproteobacteria > Brucella)
The steps and any description are KEGG's general ones. This genome's genes are matched to them by orthology.

Further reactions:
  D-Fructose 6-phosphate <=> D-Erythrose 4-phosphate. D-Fructose 6-phosphate + Orthophosphate <=> Acetyl phosphate + D-Erythrose 4-phosphate + H2O (R00761, EC 4.1.2.22). Catalysed by xylulose-5-phosphate/fructose-6-phosphate phosphoketolase: DR92_4650.
  D-Ribose 5-phosphate <=> 5-Phospho-alpha-D-ribose 1-diphosphate. ATP + D-Ribose 5-phosphate <=> AMP + 5-Phospho-alpha-D-ribose 1-diphosphate (R01049, EC 2.7.6.1). Catalysed by ribose-phosphate pyrophosphokinase: prs (DR92_1118).
  L-Lysine <=> N6-Hydroxy-L-lysine. L-Lysine + Oxygen + NADPH + H+ <=> N6-Hydroxy-L-lysine + NADP+ + H2O (R00448, EC 1.14.13.59). Catalysed by lysine N6-hydroxylase: iucD (DR92_3235).
  N6-Hydroxy-L-lysine <=> N6-Acetyl-N6-hydroxy-L-lysine. Acetyl-CoA + N6-Hydroxy-L-lysine <=> CoA + N6-Acetyl-N6-hydroxy-L-lysine (R03168, EC 2.3.1.102). Catalysed by acetyl CoA:N6-hydroxylysine acetyl transferase: DR92_3233.
  N6-Acetyl-N6-hydroxy-L-lysine <=> N2-Citryl-N6-acetyl-N6-hydroxy-L-lysine. Citrate + N6-Acetyl-N6-hydroxy-L-lysine + ATP <=> N2-Citryl-N6-acetyl-N6-hydroxy-L-lysine + AMP + Diphosphate (R10090, EC 6.3.2.38). Catalysed by N2-citryl-N6-acetyl-N6-hydroxylysine synthase: DR92_3232.
  N2-Citryl-N6-acetyl-N6-hydroxy-L-lysine <=> Aerobactin. N2-Citryl-N6-acetyl-N6-hydroxy-L-lysine + N6-Acetyl-N6-hydroxy-L-lysine + ATP <=> Aerobactin + AMP + Diphosphate (R10091, EC 6.3.2.39). Catalysed by aerobactin synthase: DR92_3234.
  D-Lysine <=> 6-Amino-2-oxohexanoate. D-Lysine + 2-Oxo acid <=> 6-Amino-2-oxohexanoate + D-Amino acid (R02851, EC 2.6.1.21). Catalysed by D-alanine transaminase: DR92_2925, DR92_993.
  L-Serine <=> O-Acetyl-L-serine. L-Serine + Acetyl-CoA <=> O-Acetyl-L-serine + CoA (R00586, EC 2.3.1.30). Catalysed by serine O-acetyltransferase: cysE (DR92_1416).
  Hydrogen sulfide + O-Acetyl-L-serine <=> Acetate + L-Cysteine. O-Acetyl-L-serine + Hydrogen sulfide <=> L-Cysteine + Acetate (R00897, EC 2.5.1.47). Catalysed by cysteine synthase: DR92_1635, cysK (DR92_556).
  L-Serine <=> 5,10-Methylenetetrahydromethanopterin. L-Serine + 5,6,7,8-Tetrahydromethanopterin <=> 5,10-Methylenetetrahydromethanopterin + Glycine + H2O (R09099, EC 2.1.2.1). Catalysed by glycine hydroxymethyltransferase: DR92_1985.
  2-Phospho-D-glycerate <=> 3-Phospho-D-glycerate (R01518, EC 5.4.2.11). Catalysed by 2,3-bisphosphoglycerate-dependent phosphoglycerate mutase: gpm1 (DR92_893).
  alpha-D-Glucose 6-phosphate <=> beta-D-Fructose 6-phosphate (R02740, EC 5.3.1.9). Catalysed by glucose-6-phosphate isomerase: DR92_2571.
  3-Fumarylpyruvate <=> Fumarate + Pyruvate. 3-Fumarylpyruvate + H2O <=> Fumarate + Pyruvate (R01085, EC 3.7.1.20). Catalysed by fumarylpyruvate hydrolase: DR92_174.
  4-Hydroxybenzoate <=> Phenol. 4-Hydroxybenzoate <=> Phenol + CO2 (R01238, EC 4.1.1.61). Catalysed by flavin prenyltransferase: DR92_3383, DR92_4704.
  3,4-Dihydroxybenzoate <=> 3-Carboxy-cis,cis-muconate. 3,4-Dihydroxybenzoate + Oxygen <=> 3-Carboxy-cis,cis-muconate (R01631, EC 1.13.11.3). Catalysed by protocatechuate 3,4-dioxygenase, alpha subunit: pcaG (DR92_2764); protocatechuate 3,4-dioxygenase, beta subunit: pcaH (DR92_2765).
  Formate <=> CO2. Formate + NAD+ <=> H+ + CO2 + NADH (R00519, EC 1.17.1.9). Catalysed by formate dehydrogenase major subunit: DR92_3645, DR92_3646; formate dehydrogenase iron-sulfur subunit: fdxH (DR92_3644); formate dehydrogenase subunit gamma: DR92_3643.
  4-Hydroxybenzoate <=> 3,4-Dihydroxybenzoate. 4-Hydroxybenzoate + Oxygen + NADPH + H+ <=> 3,4-Dihydroxybenzoate + NADP+ + H2O (R01298, EC 1.14.13.2). Catalysed by p-hydroxybenzoate 3-monooxygenase: pobA (DR92_2769).
  2,3-Dihydroxytoluene <=> 2-Hydroxy-6-keto-2,4-heptadienoate. 2,3-Dihydroxytoluene + Oxygen <=> 2-Hydroxy-6-keto-2,4-heptadienoate (R04089, EC 1.13.11.2). Catalysed by catechol 2,3-dioxygenase: DR92_1838.
  Formaldehyde <=> Formate. Formaldehyde + NAD+ + H2O <=> Formate + NADH + H+ (R00604, EC 1.2.1.46). Catalysed by glutathione-independent formaldehyde dehydrogenase: fdhA (DR92_3033).
  S-(Hydroxymethyl)glutathione <=> S-Formylglutathione. S-(Hydroxymethyl)glutathione + NAD+ <=> S-Formylglutathione + NADH + H+ (R06983, EC 1.1.1.284). Catalysed by S-(hydroxymethyl)glutathione dehydrogenase / alcohol dehydrogenase: DR92_103.
  S-Formylglutathione <=> Formate. S-Formylglutathione + H2O <=> Formate + Glutathione (R00527, EC 3.1.2.12). Catalysed by S-formylglutathione hydrolase: fghA (DR92_106).
  D-Gluconic acid <=> 6-Phospho-D-gluconate. ATP + D-Gluconic acid <=> ADP + 6-Phospho-D-gluconate (R01737, EC 2.7.1.12). Catalysed by gluconokinase: DR92_2737.
  D-Gluconic acid <=> 2-Keto-D-gluconic acid. D-Gluconic acid + FAD <=> 2-Keto-D-gluconic acid + FADH2 (R01741, EC 1.1.99.3). Catalysed by gluconate 2-dehydrogenase alpha chain: DR92_2877; gluconate 2-dehydrogenase gamma chain: DR92_2876; gluconate 2-dehydrogenase (acceptor) , cytochrome c subunit: DR92_2252.
  2-Dehydro-3-deoxy-D-gluconate <=> (4S)-4,6-Dihydroxy-2,5-dioxohexanoate. 2-Dehydro-3-deoxy-D-gluconate + NAD+ <=> (4S)-4,6-Dihydroxy-2,5-dioxohexanoate + NADH + H+ (R01542, EC 1.1.1.127). Catalysed by 2-dehydro-3-deoxy-D-gluconate 5-dehydrogenase: DR92_943.
  L-Aspartate 4-semialdehyde <=> (2S,4S)-4-Hydroxy-2,3,4,5-tetrahydrodipicolinate. L-Aspartate 4-semialdehyde + Pyruvate <=> (2S,4S)-4-Hydroxy-2,3,4,5-tetrahydrodipicolinate + H2O (R10147, EC 4.3.3.7). Catalysed by 4-hydroxy-tetrahydrodipicolinate synthase: dapA (DR92_1704), dapA (DR92_2118), dapA (DR92_2581), DR92_3152, dapA (DR92_3194).
  5-Hydroxyectoine <=> (2S,3S)-2-Acetamido-3-hydroxy-4-aminobutyrate. 5-Hydroxyectoine + H2O <=> (2S,3S)-2-Acetamido-3-hydroxy-4-aminobutyrate (R13638, EC 3.5.4.44). Catalysed by ectoine hydrolase: eutD.
  (2S,3S)-2-Acetamido-3-hydroxy-4-aminobutyrate <=> 4-Amino-L-allothreonine. (2S,3S)-2-Acetamido-3-hydroxy-4-aminobutyrate + H2O <=> 4-Amino-L-allothreonine + Acetate (R13639, EC 3.5.1.125). Catalysed by N2-acetyl-L-2,4-diaminobutanoate deacetylase: eutE.
  3-Hydroxypimeloyl-CoA <=> 3-Oxopimeloyl-CoA. 3-Hydroxypimeloyl-CoA + NAD+ <=> 3-Oxopimeloyl-CoA + NADH + H+ (R05305, EC 1.1.1.35). Catalysed by 3-hydroxyacyl-CoA dehydrogenase / enoyl-CoA hydratase / 3-hydroxybutyryl-CoA epimerase: DR92_4224; 3-hydroxyacyl-CoA dehydrogenase: DR92_4236.
  Dimethylamine <=> Methylamine. Dimethylamine + H2O + Electron-transferring flavoprotein <=> Methylamine + Formaldehyde + Reduced electron-transferring flavoprotein (R01588, EC 1.5.8.1). Catalysed by dimethylamine/trimethylamine dehydrogenase: hdh (DR92_3227).
  Trimethylamine <=> Dimethylamine. Trimethylamine + H2O + Electron-transferring flavoprotein <=> Dimethylamine + Formaldehyde + Reduced electron-transferring flavoprotein (R02511, EC 1.5.8.2). Catalysed by dimethylamine/trimethylamine dehydrogenase: hdh.
  Xanthine <=> Urate. Xanthine + NAD+ + H2O <=> Urate + NADH + H+ (R02103, EC 1.17.1.4). Catalysed by xanthine dehydrogenase small subunit: xdhA (DR92_2488); xanthine dehydrogenase large subunit: xdhB (DR92_2487).
  5-Hydroxyisourate <=> 5-Hydroxy-2-oxo-4-ureido-2,5-dihydro-1H-imidazole-5-carboxylate. 5-Hydroxyisourate + H2O <=> 5-Hydroxy-2-oxo-4-ureido-2,5-dihydro-1H-imidazole-5-carboxylate (R06601, EC 3.5.2.17). Catalysed by 5-hydroxyisourate hydrolase: uraH (DR92_2246), uraH (DR92_2489).
  (S)-Allantoin <=> Allantoate. (S)-Allantoin + H2O <=> Allantoate (R02425, EC 3.5.2.5). Catalysed by allantoinase: uraD (DR92_2490).
  Urea <=> HCO3- + Ammonia. Urea + 2 H2O <=> HCO3- + 2 Ammonia (R13420, EC 3.5.1.5). Catalysed by urease subunit alpha: ureC (DR92_1905), ureC (DR92_2605); urease subunit beta: ureB (DR92_1906), ureB1 (DR92_2607); urease subunit gamma: ureA (DR92_1907), ureA1 (DR92_2609).
  Ammonia <=> L-Glutamine. ATP + L-Glutamate + Ammonia <=> ADP + Orthophosphate + L-Glutamine (R00253, EC 6.3.1.2). Catalysed by glutamine synthetase: glnA (DR92_1580), glnII (DR92_4097), DR92_4321, DR92_4380.
  (S)-Ureidoglycine <=> (S)-Ureidoglycolate. (S)-Ureidoglycine + H2O <=> (S)-Ureidoglycolate + Ammonia (R05554, EC 3.5.3.26). Catalysed by (S)-ureidoglycine aminohydrolase: DR92_2491.
  (S)-Allantoin <=> (R)(-)-Allantoin (R03925, EC 5.1.99.3). Catalysed by allantoin racemase: DR92_3825.
  Acrylic acid <=> Acrylamide. Acrylic acid + Ammonia <=> Acrylamide + H2O (R05551, EC 3.5.1.4). Catalysed by amidase: DR92_3179, DR92_4003.
  3'-Phosphoadenylyl sulfate <=> Adenylyl sulfate. 3'-Phosphoadenylyl sulfate + H2O <=> Adenylyl sulfate + Orthophosphate (R00508, EC 3.1.3.7). Catalysed by 3'(2'), 5'-bisphosphate nucleotidase: cysQ (DR92_45).
  O-Succinyl-L-homoserine + Hydrogen sulfide <=> L-Homocysteine + Succinate (R01288, EC 2.5.1.-). Catalysed by O-succinylhomoserine sulfhydrylase: metZ (DR92_2543).
  3-Oxoadipate <=> 3-Oxoadipyl-CoA. Succinyl-CoA + 3-Oxoadipate <=> Succinate + 3-Oxoadipyl-CoA (R02990, EC 2.8.3.6). Catalysed by 3-oxoadipate CoA-transferase, alpha subunit: DR92_2772; 3-oxoadipate CoA-transferase, beta subunit: DR92_2773.
  Anthranilate <=> Anthraniloyl-CoA. ATP + Anthranilate + CoA <=> AMP + Diphosphate + Anthraniloyl-CoA (R00982, EC 6.2.1.32). Catalysed by 2-aminobenzoate-CoA ligase: DR92_4252.
  Anthraniloyl-CoA <=> 2-Amino-5-oxocyclohex-1-enecarbonyl-CoA. Anthraniloyl-CoA + Oxygen + 2 NADH + 2 H+ <=> 2-Amino-5-oxocyclohex-1-enecarbonyl-CoA + H2O + 2 NAD+ (R03998, EC 1.14.13.40). Catalysed by anthraniloyl-CoA monooxygenase: DR92_4241.
  Anthraniloyl-CoA <=> 2-Amino-5-oxocyclohex-1-enecarbonyl-CoA. Anthraniloyl-CoA + Oxygen + 2 NADPH + 2 H+ <=> 2-Amino-5-oxocyclohex-1-enecarbonyl-CoA + H2O + 2 NADP+ (R03999, EC 1.14.13.40). Catalysed by anthraniloyl-CoA monooxygenase: DR92_4241.
  Thiosulfate <=> Sulfite. Thiosulfate + Cyanide ion <=> Sulfite + Thiocyanate (R01931, EC 2.8.1.1). Catalysed by thiosulfate/3-mercaptopyruvate sulfurtransferase: DR92_1637.
  Parapyruvate <=> Pyruvate. Parapyruvate <=> 2 Pyruvate (R00008, EC 4.1.3.17). Catalysed by 4-hydroxy-4-methyl-2-oxoglutarate aldolase: DR92_4104.
  Carbamoyl phosphate <=> Ammonia + CO2. ATP + Ammonia + HCO3- <=> ADP + Carbamoyl phosphate + H2O (R00150, EC 2.7.2.2). Catalysed by carbamate kinase: arcC (DR92_4658).
  D-Glucose 1-phosphate <=> UDP-glucose. UTP + D-Glucose 1-phosphate <=> Diphosphate + UDP-glucose (R00289, EC 2.7.7.9). Catalysed by UTP--glucose-1-phosphate uridylyltransferase: galU (DR92_3977).
  UDP-glucose <=> UDP-glucuronate. UDP-glucose + H2O + 2 NAD+ <=> UDP-glucuronate + 2 NADH + 2 H+ (R00286, EC 1.1.1.22). Catalysed by UDPglucose 6-dehydrogenase: DR92_1196, DR92_3830.
  4-Carboxy-4-hydroxy-2-oxoadipate <=> Pyruvate + Oxaloacetate. 4-Carboxy-4-hydroxy-2-oxoadipate <=> Oxaloacetate + Pyruvate (R00350, EC 4.1.3.17). Catalysed by 4-hydroxy-4-methyl-2-oxoglutarate aldolase: DR92_4104.
  O-Phospho-L-serine <=> L-Serine. O-Phospho-L-serine + H2O <=> L-Serine + Orthophosphate (R00582, EC 3.1.3.3). Catalysed by phosphoserine phosphatase: serB (DR92_1286).
  Ethanol <=> Acetaldehyde. Ethanol + NADP+ <=> Acetaldehyde + NADPH + H+ (R00746, EC 1.1.1.2). Catalysed by alcohol dehydrogenase (NADP+): adhc1 (DR92_2880).
  Ethanol <=> Acetaldehyde. Ethanol + NAD+ <=> Acetaldehyde + NADH + H+ (R00754, EC 1.1.1.1). Catalysed by alcohol dehydrogenase: DR92_1834; S-(hydroxymethyl)glutathione dehydrogenase / alcohol dehydrogenase: DR92_103; alcohol dehydrogenase, propanol-preferring: DR92_36.
  D-Fructose 1-phosphate <=> Glycerone phosphate. D-Fructose 1-phosphate <=> Glycerone phosphate + D-Glyceraldehyde (R02568, EC 4.1.2.13). Catalysed by fructose-bisphosphate aldolase, class I: fbab; fructose-bisphosphate aldolase, class II: fba.
  alpha-D-Glucose <=> beta-D-Glucose (R01602, EC 5.1.3.3). Catalysed by aldose 1-epimerase: galm (DR92_1829).
  beta-D-Glucose <=> D-Glucono-1,5-lactone. beta-D-Glucose + NAD+ <=> D-Glucono-1,5-lactone + NADH + H+ (R01520, EC 1.1.1.47). Catalysed by glucose 1-dehydrogenase: DR92_735.
  D-Glucono-1,5-lactone <=> D-Gluconic acid. D-Glucono-1,5-lactone + H2O <=> D-Gluconic acid (R01519, EC 3.1.1.17). Catalysed by gluconolactonase: DR92_4348.
  beta-D-Glucose <=> D-Glucono-1,5-lactone. beta-D-Glucose + NADP+ <=> D-Glucono-1,5-lactone + NADPH + H+ (R01521, EC 1.1.1.47). Catalysed by glucose 1-dehydrogenase: DR92_735.
  beta-D-Glucose <=> beta-D-Glucose 6-phosphate. ATP + beta-D-Glucose <=> ADP + beta-D-Glucose 6-phosphate (R01600, EC 2.7.1.2). Catalysed by glucokinase: glk (DR92_896).
  alpha-D-Glucose <=> alpha-D-Glucose 6-phosphate. ATP + alpha-D-Glucose <=> ADP + alpha-D-Glucose 6-phosphate (R01786, EC 2.7.1.2). Catalysed by glucokinase: glk.
  D-Glucose 1-phosphate <=> alpha-D-Glucose 6-phosphate (R00959, EC 5.4.2.2). Catalysed by phosphoglucomutase: pgm (DR92_183).
  Butanoyl-CoA <=> Crotonoyl-CoA. Butanoyl-CoA + FAD <=> FADH2 + Crotonoyl-CoA (R01175, EC 1.3.8.1). Catalysed by butyryl-CoA dehydrogenase: DR92_3397.
  myo-Inositol <=> 2,4,6/3,5-Pentahydroxycyclohexanone. myo-Inositol + NAD+ <=> 2,4,6/3,5-Pentahydroxycyclohexanone + NADH + H+ (R01183, EC 1.1.1.18). Catalysed by myo-inositol 2-dehydrogenase / D-chiro-inositol 1-dehydrogenase: idhA (DR92_2656).
  2,4,6/3,5-Pentahydroxycyclohexanone <=> 3D-3,5/4-Trihydroxycyclohexane-1,2-dione. 2,4,6/3,5-Pentahydroxycyclohexanone <=> 3D-3,5/4-Trihydroxycyclohexane-1,2-dione + H2O (R02782, EC 4.2.1.44). Catalysed by inosose dehydratase: DR92_2652.
  3D-3,5/4-Trihydroxycyclohexane-1,2-dione <=> 5-Deoxy-D-glucuronate. 3D-3,5/4-Trihydroxycyclohexane-1,2-dione + H2O <=> 5-Deoxy-D-glucuronate (R08603, EC 3.7.1.22). Catalysed by 3D-(3,5/4)-trihydroxycyclohexane-1,2-dione acylhydrolase (decyclizing): DR92_2653.
  5-Deoxy-D-glucuronate <=> 2-Deoxy-5-keto-D-gluconic acid (R08503, EC 5.3.1.30). Catalysed by 5-deoxy-glucuronate isomerase: DR92_2651.
  2-Deoxy-5-keto-D-gluconic acid <=> 2-Deoxy-5-keto-D-gluconic acid 6-phosphate. 2-Deoxy-5-keto-D-gluconic acid + ATP <=> 2-Deoxy-5-keto-D-gluconic acid 6-phosphate + ADP (R05661, EC 2.7.1.92). Catalysed by 5-dehydro-2-deoxygluconokinase: DR92_2654.
  Pyridoxamine <=> Pyridoxal. Pyridoxamine + H2O + Oxygen <=> Pyridoxal + Ammonia + Hydrogen peroxide (R01710, EC 1.4.3.5). Catalysed by pyridoxamine 5'-phosphate oxidase: pdxH (DR92_2410).
  Pyridoxine <=> Pyridoxal. Pyridoxine + Oxygen <=> Pyridoxal + Hydrogen peroxide (R01711, EC 1.4.3.5). Catalysed by pyridoxamine 5'-phosphate oxidase: pdxH.
  L-Homoserine <=> O-Phospho-L-homoserine. ATP + L-Homoserine <=> ADP + O-Phospho-L-homoserine (R01771, EC 2.7.1.39). Catalysed by homoserine kinase type II: thrB (DR92_2350).
  O-Phospho-L-homoserine <=> L-Threonine. O-Phospho-L-homoserine + H2O <=> L-Threonine + Orthophosphate (R01466, EC 4.2.3.1). Catalysed by threonine synthase: DR92_2275, thrC (DR92_2342).
  L-Threonine <=> Glycine. L-Threonine <=> Glycine + Acetaldehyde (R00751, EC 4.1.2.48). Catalysed by threonine aldolase: psald (DR92_3971).
  L-Homoserine <=> L-Aspartate 4-semialdehyde. L-Homoserine + NAD+ <=> L-Aspartate 4-semialdehyde + NADH + H+ (R01773, EC 1.1.1.3). Catalysed by homoserine dehydrogenase: DR92_1407.
  L-Homoserine <=> L-Aspartate 4-semialdehyde. L-Homoserine + NADP+ <=> L-Aspartate 4-semialdehyde + NADPH + H+ (R01775, EC 1.1.1.3). Catalysed by homoserine dehydrogenase: DR92_1407.
  L-Homoserine <=> O-Succinyl-L-homoserine. Succinyl-CoA + L-Homoserine <=> CoA + O-Succinyl-L-homoserine (R01777, EC 2.3.1.46). Catalysed by homoserine O-succinyltransferase/O-acetyltransferase: metA (DR92_2996).
  L-Rhamnose <=> L-Rhamnulose (R02437, EC 5.3.1.14). Catalysed by L-rhamnose isomerase / sugar isomerase: rhaI (DR92_2914).
  D-Mannonate <=> D-Fructuronate. D-Mannonate + NAD+ <=> D-Fructuronate + NADH + H+ (R02454, EC 1.1.1.57). Catalysed by fructuronate reductase: DR92_4158.
  epsilon-Caprolactone <=> 6-Hydroxyhexanoic acid. epsilon-Caprolactone + H2O <=> 6-Hydroxyhexanoic acid (R03751, EC 3.1.1.17). Catalysed by gluconolactonase: DR92_4348.
  N-Succinyl-LL-2,6-diaminoheptanedioate <=> LL-2,6-Diaminoheptanedioate. N-Succinyl-LL-2,6-diaminoheptanedioate + H2O <=> Succinate + LL-2,6-Diaminoheptanedioate (R02734, EC 3.5.1.18). Catalysed by succinyl-diaminopimelate desuccinylase: dapE (DR92_915).
  LL-2,6-Diaminoheptanedioate <=> meso-2,6-Diaminoheptanedioate (R02735, EC 5.1.1.7). Catalysed by diaminopimelate epimerase: dapF (DR92_468).
  meso-2,6-Diaminoheptanedioate <=> L-Lysine. meso-2,6-Diaminoheptanedioate <=> L-Lysine + CO2 (R00451, EC 4.1.1.20). Catalysed by diaminopimelate decarboxylase: lysA (DR92_539).
  2-Carboxy-2,5-dihydro-5-oxofuran-2-acetate <=> 3-Carboxy-cis,cis-muconate (R03307, EC 5.5.1.2). Catalysed by 3-carboxy-cis,cis-muconate cycloisomerase: pcaB (DR92_2763).
  2-Carboxy-2,5-dihydro-5-oxofuran-2-acetate <=> 2-Oxo-2,3-dihydrofuran-5-acetate. 2-Carboxy-2,5-dihydro-5-oxofuran-2-acetate <=> 2-Oxo-2,3-dihydrofuran-5-acetate + CO2 (R03470, EC 4.1.1.44). Catalysed by 4-carboxymuconolactone decarboxylase: pcaC (DR92_2766).
  3-Hydroxy-3-(4-methylpent-3-en-1-yl)glutaryl-CoA <=> 7-Methyl-3-oxo-6-octenoyl-CoA. 3-Hydroxy-3-(4-methylpent-3-en-1-yl)glutaryl-CoA <=> 7-Methyl-3-oxo-6-octenoyl-CoA + Acetate (R08090, EC 4.1.3.4). Catalysed by hydroxymethylglutaryl-CoA lyase: DR92_209.
  (2E)-5-Methylhexa-2,4-dienoyl-CoA <=> 3-Hydroxy-5-methylhex-4-enoyl-CoA. (2E)-5-Methylhexa-2,4-dienoyl-CoA + H2O <=> 3-Hydroxy-5-methylhex-4-enoyl-CoA (R08093, EC 4.2.1.17). Catalysed by enoyl-CoA hydratase: DR92_250; 3-hydroxyacyl-CoA dehydrogenase / enoyl-CoA hydratase / 3-hydroxybutyryl-CoA epimerase: DR92_4224.
  3-Hydroxy-5-methylhex-4-enoyl-CoA <=> 5-Methyl-3-oxo-4-hexenoyl-CoA. 3-Hydroxy-5-methylhex-4-enoyl-CoA + NAD+ <=> 5-Methyl-3-oxo-4-hexenoyl-CoA + NADH + H+ (R08094, EC 1.1.1.35). Catalysed by 3-hydroxyacyl-CoA dehydrogenase / enoyl-CoA hydratase / 3-hydroxybutyryl-CoA epimerase: DR92_4224.
  O-Phospho-L-serine <=> 3-Phosphonooxypyruvate. O-Phospho-L-serine + 2-Oxoglutarate <=> 3-Phosphonooxypyruvate + L-Glutamate (R04173, EC 2.6.1.52). Catalysed by phosphoserine aminotransferase: DR92_781.
  2,3,4,5-Tetrahydrodipicolinate <=> (2S,4S)-4-Hydroxy-2,3,4,5-tetrahydrodipicolinate. 2,3,4,5-Tetrahydrodipicolinate + NAD+ + H2O <=> (2S,4S)-4-Hydroxy-2,3,4,5-tetrahydrodipicolinate + NADH + H+ (R04198, EC 1.17.1.8). Catalysed by 4-hydroxy-tetrahydrodipicolinate reductase: dapB (DR92_894).
  2,3,4,5-Tetrahydrodipicolinate <=> (2S,4S)-4-Hydroxy-2,3,4,5-tetrahydrodipicolinate. 2,3,4,5-Tetrahydrodipicolinate + NADP+ + H2O <=> (2S,4S)-4-Hydroxy-2,3,4,5-tetrahydrodipicolinate + NADPH + H+ (R04199, EC 1.17.1.8). Catalysed by 4-hydroxy-tetrahydrodipicolinate reductase: dapB.
  Protoanemonin <=> cis-Acetylacrylate. Protoanemonin + H2O <=> cis-Acetylacrylate (R05510, EC 3.1.1.45). Catalysed by carboxymethylenebutenolidase: DR92_3161.
  2,3,4,5-Tetrahydrodipicolinate <=> N-Succinyl-2-L-amino-6-oxoheptanedioate. Succinyl-CoA + 2,3,4,5-Tetrahydrodipicolinate + H2O <=> CoA + N-Succinyl-2-L-amino-6-oxoheptanedioate (R04365, EC 2.3.1.117). Catalysed by 2,3,4,5-tetrahydropyridine-2,6-dicarboxylate N-succinyltransferase: dapD (DR92_919).
  N-Succinyl-LL-2,6-diaminoheptanedioate <=> N-Succinyl-2-L-amino-6-oxoheptanedioate. N-Succinyl-LL-2,6-diaminoheptanedioate + 2-Oxoglutarate <=> N-Succinyl-2-L-amino-6-oxoheptanedioate + L-Glutamate (R04475, EC 2.6.1.17). Catalysed by acetylornithine/N-succinyldiaminopimelate aminotransferase: argD (DR92_2547); N-succinyldiaminopimelate aminotransferase: DR92_2699.
  cis-4-Carboxymethylenebut-2-en-4-olide <=> 2-Maleylacetate. cis-4-Carboxymethylenebut-2-en-4-olide + H2O <=> 2-Maleylacetate (R03893, EC 3.1.1.45). Catalysed by carboxymethylenebutenolidase: DR92_3161.
  3-Sulfocatechol <=> 2-Hydroxymuconate. 3-Sulfocatechol + Oxygen + H2O <=> 2-Hydroxymuconate + Sulfite (R07795, EC 1.13.11.2). Catalysed by catechol 2,3-dioxygenase: DR92_1838.
  Chloroacetaldehyde <=> Chloroacetic acid. Chloroacetaldehyde + NAD+ + H2O <=> Chloroacetic acid + NADH + H+ (R05286, EC 1.2.1.3). Catalysed by aldehyde dehydrogenase (NAD+): aldA, DR92_3672, DR92_848.
  Chloroacetic acid <=> Glycolate. Chloroacetic acid + H2O <=> Glycolate + Hydrochloric acid (R05287, EC 3.8.1.2, 3.8.1.3). Catalysed by 2-haloacid dehalogenase: dehII (DR92_2182), DR92_2335; haloacetate dehalogenase: DR92_2891.
  trans-3-Chloro-2-propene-1-ol <=> trans-3-Chloroallyl aldehyde. trans-3-Chloro-2-propene-1-ol + NAD+ <=> trans-3-Chloroallyl aldehyde + NADH + H+ (R05233, EC 1.1.1.1). Catalysed by alcohol dehydrogenase: DR92_1834; S-(hydroxymethyl)glutathione dehydrogenase / alcohol dehydrogenase: DR92_103; alcohol dehydrogenase, propanol-preferring: DR92_36.
  trans-3-Chloroallyl aldehyde <=> trans-3-Chloroacrylic acid. trans-3-Chloroallyl aldehyde + H2O <=> trans-3-Chloroacrylic acid + 2 H+ (R05237, EC 1.2.1.3). Catalysed by aldehyde dehydrogenase (NAD+): aldA, DR92_3672, DR92_848.
  cis-3-Chloro-2-propene-1-ol <=> cis-3-Chloroallyl aldehyde. cis-3-Chloro-2-propene-1-ol + NAD+ <=> cis-3-Chloroallyl aldehyde + NADH + H+ (R05234, EC 1.1.1.1). Catalysed by alcohol dehydrogenase: DR92_1834; S-(hydroxymethyl)glutathione dehydrogenase / alcohol dehydrogenase: DR92_103; alcohol dehydrogenase, propanol-preferring: DR92_36.
  cis-3-Chloroallyl aldehyde <=> cis-3-Chloroacrylic acid. cis-3-Chloroallyl aldehyde + H2O <=> cis-3-Chloroacrylic acid + 2 H+ (R05238, EC 1.2.1.3). Catalysed by aldehyde dehydrogenase (NAD+): aldA, DR92_3672, DR92_848.
  Fluorene <=> Fluoren-9-ol. Fluorene + Oxygen + NADH + H+ <=> Fluoren-9-ol + NAD+ + H2O (R05422, EC 1.14.12.12, 1.14.12.-). Catalysed by naphthalene 1,2-dioxygenase ferredoxin reductase component: DR92_3251, DR92_4202.
  Fluorene <=> (+)-(3S,4R)-cis-3,4-Dihydroxy-3,4-dihydrofluorene. Fluorene + Oxygen + NADH + H+ <=> (+)-(3S,4R)-cis-3,4-Dihydroxy-3,4-dihydrofluorene + NAD+ (R05423, EC 1.14.12.12). Catalysed by naphthalene 1,2-dioxygenase ferredoxin reductase component: DR92_3251, DR92_4202.
  Ethylbenzene <=> Styrene. Ethylbenzene <=> Styrene + 2 H+ (R05424, EC 1.14.12.12). Catalysed by naphthalene 1,2-dioxygenase ferredoxin reductase component: DR92_3251, DR92_4202.
  3-Vinylcatechol <=> 2-Hydroxy-6-oxoocta-2,4,7-trienoate. 3-Vinylcatechol + Oxygen <=> 2-Hydroxy-6-oxoocta-2,4,7-trienoate (R05404, EC 1.13.11.2). Catalysed by catechol 2,3-dioxygenase: DR92_1838.
  Ethylbenzene <=> (S)-1-Phenylethanol. Ethylbenzene + Oxygen + NADH + H+ <=> (S)-1-Phenylethanol + NAD+ + H2O (R05425, EC 1.14.12.12). Catalysed by naphthalene 1,2-dioxygenase ferredoxin reductase component: DR92_3251, DR92_4202.
  Acetophenone <=> 2-Hydroxyacetophenone. 2 Acetophenone + Oxygen <=> 2 2-Hydroxyacetophenone (R05427, EC 1.14.12.12). Catalysed by naphthalene 1,2-dioxygenase ferredoxin reductase component: DR92_3251, DR92_4202.
  (S)-1-Phenylethanol <=> Acetophenone. (S)-1-Phenylethanol + Oxygen + NADH + H+ <=> Acetophenone + NAD+ + 2 H2O (R05426, EC 1.14.12.12). Catalysed by naphthalene 1,2-dioxygenase ferredoxin reductase component: DR92_3251, DR92_4202.
  Phenylpropanoate <=> cis-3-(Carboxy-ethyl)-3,5-cyclo-hexadiene-1,2-diol. Phenylpropanoate + Oxygen + NADH + H+ <=> cis-3-(Carboxy-ethyl)-3,5-cyclo-hexadiene-1,2-diol + NAD+ (R06782, EC 1.14.12.19). Catalysed by 3-phenylpropionate/trans-cinnamate dioxygenase ferredoxin reductase component: thcD.
  4-Chlorocatechol <=> 5-Chloro-2-hydroxymuconic semialdehyde. 4-Chlorocatechol + Oxygen <=> 5-Chloro-2-hydroxymuconic semialdehyde (R05406, EC 1.13.11.2). Catalysed by catechol 2,3-dioxygenase: DR92_1838.
  Lactoyl-CoA <=> (S)-Lactate. Lactoyl-CoA + Acetate <=> (S)-Lactate + Acetyl-CoA (R05508, EC 2.8.3.1). Catalysed by propionate CoA-transferase: DR92_410.
  cis-2-Chloro-4-carboxymethylenebut-2-en-1,4-olide <=> 2-Chloromaleylacetate. cis-2-Chloro-4-carboxymethylenebut-2-en-1,4-olide + H2O <=> 2-Chloromaleylacetate (R05511, EC 3.1.1.45). Catalysed by carboxymethylenebutenolidase: DR92_3161.
  trans-4-Carboxymethylenebut-2-en-4-olide <=> 2-Maleylacetate. trans-4-Carboxymethylenebut-2-en-4-olide + H2O <=> 2-Maleylacetate (R06838, EC 3.1.1.45). Catalysed by carboxymethylenebutenolidase: DR92_3161.
  D-Mannonate <=> 2-Dehydro-3-deoxy-D-gluconate. D-Mannonate <=> 2-Dehydro-3-deoxy-D-gluconate + H2O (R05606, EC 4.2.1.8). Catalysed by mannonate dehydratase: uxuA (DR92_4159).
  2,5-Dichloro-carboxymethylenebut-2-en-4-olide <=> 2,5-Dichloro-4-oxohex-2-enedioate. 2,5-Dichloro-carboxymethylenebut-2-en-4-olide + H2O <=> 2,5-Dichloro-4-oxohex-2-enedioate (R06835, EC 3.1.1.45). Catalysed by carboxymethylenebutenolidase: DR92_3161.
  1-Methylnaphthalene <=> cis-1,2-Dihydroxy-1,2-dihydro-8-methylnaphthalene. 1-Methylnaphthalene + Oxygen + NADH + H+ <=> cis-1,2-Dihydroxy-1,2-dihydro-8-methylnaphthalene + NAD+ (R06909, EC 1.14.12.12). Catalysed by naphthalene 1,2-dioxygenase ferredoxin reductase component: DR92_3251, DR92_4202.
  1-Hydroxymethylnaphthalene <=> 1-Naphthaldehyde. 1-Hydroxymethylnaphthalene + NAD+ <=> 1-Naphthaldehyde + NADH + H+ (R06917, EC 1.1.1.1). Catalysed by alcohol dehydrogenase: DR92_1834; S-(hydroxymethyl)glutathione dehydrogenase / alcohol dehydrogenase: DR92_103; alcohol dehydrogenase, propanol-preferring: DR92_36.
  (2-Naphthyl)methanol <=> 2-Naphthaldehyde. (2-Naphthyl)methanol + NAD+ <=> 2-Naphthaldehyde + NADH + H+ (R06927, EC 1.1.1.1). Catalysed by alcohol dehydrogenase: DR92_1834; S-(hydroxymethyl)glutathione dehydrogenase / alcohol dehydrogenase: DR92_103; alcohol dehydrogenase, propanol-preferring: DR92_36.
  (2-Naphthyl)methanol <=> cis-1,2-Dihydroxy-1,2-dihydro-7-hydroxymethylnaphthalene. (2-Naphthyl)methanol + Oxygen + NADH + H+ <=> cis-1,2-Dihydroxy-1,2-dihydro-7-hydroxymethylnaphthalene + NAD+ (R06930, EC 1.14.12.12). Catalysed by naphthalene 1,2-dioxygenase ferredoxin reductase component: DR92_3251, DR92_4202.
  2-Methylnaphthalene <=> cis-1,2-Dihydroxy-1,2-dihydro-7-methylnaphthalene. 2-Methylnaphthalene + Oxygen + NADH + H+ <=> cis-1,2-Dihydroxy-1,2-dihydro-7-methylnaphthalene + NAD+ (R06937, EC 1.14.12.12). Catalysed by naphthalene 1,2-dioxygenase ferredoxin reductase component: DR92_3251, DR92_4202.
  2-Phenylacetamide <=> Phenylacetic acid. 2-Phenylacetamide + H2O <=> Phenylacetic acid + Ammonia (R02540, EC 3.5.1.4). Catalysed by amidase: DR92_3179, DR92_4003.
  Anthracene <=> Anthracene-cis-1,2-dihydrodiol. Anthracene + Oxygen + NADH + H+ <=> Anthracene-cis-1,2-dihydrodiol + NAD+ (R07704, EC 1.14.12.12). Catalysed by naphthalene 1,2-dioxygenase ferredoxin reductase component: DR92_3251, DR92_4202.
  Nitrobenzene <=> Catechol. Nitrobenzene + Oxygen + NADH + H+ <=> Catechol + Nitrite + NAD+ (R07706, EC 1.14.12.23). Catalysed by naphthalene 1,2-dioxygenase ferredoxin reductase component: DR92_3251, DR92_4202.
  Benzamide <=> Benzoate. Benzamide + H2O <=> Benzoate + Ammonia (R05590, EC 3.5.1.4). Catalysed by amidase: DR92_3179, DR92_4003.
  Trinitrotoluene <=> 4-Hydroxylamino-2,6-dinitrotoluene. Trinitrotoluene + 2 NADPH + 2 H+ <=> 4-Hydroxylamino-2,6-dinitrotoluene + 2 NADP+ + H2O (R08014, EC 1.-.-.-). Catalysed by N-ethylmaleimide reductase: DR92_1035.
  Trinitrotoluene <=> 4-Hydroxylamino-2,6-dinitrotoluene. Trinitrotoluene + 2 NADH + 2 H+ <=> 4-Hydroxylamino-2,6-dinitrotoluene + 2 NAD+ + H2O (R08017, EC 1.-.-.-). Catalysed by N-ethylmaleimide reductase: DR92_1035.
  Trinitrotoluene <=> 2-Hydroxylamino-4,6-dinitrotoluene. Trinitrotoluene + 2 NADH + 2 H+ <=> 2-Hydroxylamino-4,6-dinitrotoluene + 2 NAD+ + H2O (R08042, EC 1.-.-.-). Catalysed by N-ethylmaleimide reductase: DR92_1035.
  5-Fluoromuconolactone <=> 2-Maleylacetate. 5-Fluoromuconolactone + H2O <=> 2-Maleylacetate + Hydrofluoric acid (R08120, EC 3.1.1.45). Catalysed by carboxymethylenebutenolidase: DR92_3161.
  4-Fluoromuconolactone <=> 2-Maleylacetate. 4-Fluoromuconolactone + H2O <=> 2-Maleylacetate + Hydrofluoric acid (R08121, EC 3.1.1.45). Catalysed by carboxymethylenebutenolidase: DR92_3161.
  L-Fucose <=> L-Fucono-1,5-lactone. L-Fucose + NAD+ <=> L-Fucono-1,5-lactone + NADH + H+ (R08926, EC 1.1.1.122). Catalysed by D-threo-aldose 1-dehydrogenase: pld1 (DR92_2583).
  L-Fuconate <=> 2-Dehydro-3-deoxy-L-fuconate. L-Fuconate <=> 2-Dehydro-3-deoxy-L-fuconate + H2O (R03688, EC 4.2.1.68). Catalysed by L-fuconate dehydratase: DR92_2623.
  2-Dehydro-3-deoxy-L-fuconate <=> 2,4-Diketo-3-deoxy-L-fuconate. 2-Dehydro-3-deoxy-L-fuconate + NAD+ <=> 2,4-Diketo-3-deoxy-L-fuconate + NADH + H+ (R10690, EC 1.1.1.434). Catalysed by 2-dehydro-3-deoxy-L-fuconate 4-dehydrogenase: DR92_2625.
  2,3,5-Trichlorodienelactone <=> 2,3,5-Trichloromaleylacetate. 2,3,5-Trichlorodienelactone + H2O <=> 2,3,5-Trichloromaleylacetate (R09136, EC 3.1.1.45). Catalysed by carboxymethylenebutenolidase: DR92_3161.
  Benzo[a]pyrene <=> Benzo[a]pyrene-cis-9,10-dihydrodiol. Benzo[a]pyrene + Oxygen + NADH + H+ <=> Benzo[a]pyrene-cis-9,10-dihydrodiol + NAD+ (R09159, EC 1.14.12.12). Catalysed by naphthalene 1,2-dioxygenase ferredoxin reductase component: DR92_3251, DR92_4202.
  3-Chloro-2-methyldienelactone <=> 3-Chloro-2-methylmaleylacetate. 3-Chloro-2-methyldienelactone + H2O <=> 3-Chloro-2-methylmaleylacetate (R09220, EC 3.1.1.45). Catalysed by carboxymethylenebutenolidase: DR92_3161.
  2-Chloro-5-methyl-cis-dienelactone <=> 2-Chloro-5-methylmaleylacetate. 2-Chloro-5-methyl-cis-dienelactone + H2O <=> 2-Chloro-5-methylmaleylacetate (R09222, EC 3.1.1.45). Catalysed by carboxymethylenebutenolidase: DR92_3161.
  2,4-Dinitrotoluene <=> 4-Methyl-5-nitrocatechol. 2,4-Dinitrotoluene + NADH + Oxygen + H+ <=> 4-Methyl-5-nitrocatechol + NAD+ + Nitrite (R09233, EC 1.14.12.24). Catalysed by naphthalene 1,2-dioxygenase ferredoxin reductase component: DR92_3251, DR92_4202.
  Ethanol <=> Acetaldehyde. Ethanol + Ubiquinone <=> Acetaldehyde + Ubiquinol (R09479, EC 1.1.5.5). Catalysed by alcohol dehydrogenase (quinone), cytochrome c subunit: DR92_2252.
  1D-chiro-Inositol <=> 1-Keto-D-chiro-inositol. 1D-chiro-Inositol + NAD+ <=> 1-Keto-D-chiro-inositol + NADH + H+ (R09951, EC 1.1.1.369). Catalysed by myo-inositol 2-dehydrogenase / D-chiro-inositol 1-dehydrogenase: idhA.
  Methanesulfonic acid <=> Sulfite. Methanesulfonic acid + Reduced FMN + Oxygen <=> FMN + Sulfite + H2O + Formaldehyde (R10206, EC 1.14.14.34, 1.14.14.5). Catalysed by FMN reductase: DR92_4248.
  D-Glucosaminate-6-phosphate <=> 2-Dehydro-3-deoxy-6-phospho-D-gluconate. D-Glucosaminate-6-phosphate <=> 2-Dehydro-3-deoxy-6-phospho-D-gluconate + Ammonia (R10408, EC 4.3.1.29). Catalysed by D-glucosaminate-6-phosphate ammonia-lyase: DR92_3514.

Other genes on the map:
  hypothetical_protein (DR92_1328): fucose mutarotase [K02431; EC 5.1.3.29]
  DR92_1606: ferredoxin, 2Fe-2S [K04755]

Modules complete in this genome:
  Pentose phosphate pathway (Pentose phosphate cycle) (M00004)
  Pentose phosphate pathway, oxidative phase, glucose-6P => ribulose-5P (M00006)
  Pentose phosphate pathway, non-oxidative phase, fructose-6P => ribose-5P (M00007)
  Entner-Doudoroff pathway, glucose-6P => glyceraldehyde-3P + pyruvate (M00008)
  Denitrification, nitrate => nitrogen (M00529)
  Phosphate acetyltransferase-acetate kinase pathway, acetyl-CoA => acetate (M00579)
  CAM (Crassulacean acid metabolism), light (M00169)
  Ectoine degradation, ectoine => aspartate (M00919)

Related pathways:
  Glycolysis / Gluconeogenesis; Citrate cycle (TCA cycle); Pentose phosphate pathway; Fructose and mannose metabolism; Ascorbate and aldarate metabolism; Purine metabolism; Glycine, serine and threonine metabolism; Lysine biosynthesis; Lysine degradation; Tyrosine metabolism; Phenylalanine metabolism; Chlorocyclohexane and chlorobenzene degradation; Benzoate degradation; Fluorobenzoate degradation; Phosphonate and phosphinate metabolism; Inositol phosphate metabolism; Pyruvate metabolism; Xylene degradation; Toluene degradation; Polycyclic aromatic hydrocarbon degradation; Chloroalkane and chloroalkene degradation; Naphthalene degradation; Aminobenzoate degradation; Glyoxylate and dicarboxylate metabolism; Nitrotoluene degradation; Ethylbenzene degradation; Styrene degradation; Methane metabolism; Carbon fixation by Calvin cycle; Other carbon fixation pathways; Vitamin B6 metabolism; Nicotinate and nicotinamide metabolism; Pinene, camphor and geraniol degradation; Nitrogen metabolism; Sulfur metabolism; Caprolactam degradation
